A KEGG organism pathway
Organism: Rhodococcus pseudokoreensis (Prokaryotes > Bacteria > Actinomycetota > Rhodococcus) (part 2 of 4)
Genes are placed on KEGG's reference pathway by orthology. The organism may not use every step.

Reaction sequence 16:
9. Crotonoyl-CoA <=> (S)-3-Hydroxybutanoyl-CoA. (S)-3-Hydroxybutanoyl-CoA <=> Crotonoyl-CoA + H2O (R03026, EC 4.2.1.17). Catalysed by enoyl-CoA hydratase: JWS13_08915, JWS13_19900, JWS13_22585, JWS13_38290; 3-hydroxyacyl-CoA dehydrogenase / enoyl-CoA hydratase / 3-hydroxybutyryl-CoA epimerase: JWS13_22035.
10. (S)-3-Hydroxybutanoyl-CoA <=> Acetoacetyl-CoA. (S)-3-Hydroxybutanoyl-CoA + NAD+ <=> Acetoacetyl-CoA + NADH + H+ (R01975, EC 1.1.1.35). Catalysed by 3-hydroxyacyl-CoA dehydrogenase / enoyl-CoA hydratase / 3-hydroxybutyryl-CoA epimerase: JWS13_22035; 3-hydroxyacyl-CoA dehydrogenase: JWS13_05005, JWS13_29540, JWS13_43280.
11. Acetoacetyl-CoA <=> Acetyl-CoA. 2 Acetyl-CoA <=> CoA + Acetoacetyl-CoA (R00238, EC 2.3.1.16, 2.3.1.9). Catalysed by acetyl-CoA C-acetyltransferase: JWS13_04060, JWS13_05030, JWS13_05445, JWS13_11975, JWS13_12100, JWS13_12665, JWS13_13195, JWS13_15145, JWS13_15765, JWS13_16090, JWS13_18560, JWS13_18585, JWS13_18790, JWS13_19210, JWS13_22040, JWS13_23635, JWS13_26375, JWS13_26850, JWS13_27230, JWS13_28950, JWS13_28960, JWS13_31150, JWS13_31160, JWS13_31455, JWS13_32380, JWS13_35030, JWS13_36240, JWS13_37875, JWS13_38680, JWS13_39555, JWS13_43270, JWS13_45070; acetyl-CoA acyltransferase: JWS13_12100, JWS13_18585, JWS13_19210, JWS13_43270, JWS13_07260, JWS13_13855, JWS13_16715, JWS13_19760, JWS13_20275, JWS13_23325, JWS13_27220, JWS13_29385, JWS13_29490, JWS13_29600, JWS13_30670, JWS13_31815, JWS13_33910.

Reaction sequence 17:
1. 5-Amino-6-(1-D-ribitylamino)uracil <=> 5-Amino-5-(4-hydroxybenzyl)-6-(D-ribitylimino)-5,6-dihydrouracil. 5-Amino-6-(1-D-ribitylamino)uracil + L-Tyrosine + S-Adenosyl-L-methionine <=> 5-Amino-5-(4-hydroxybenzyl)-6-(D-ribitylimino)-5,6-dihydrouracil + Iminoglycine + L-Methionine + 5'-Deoxyadenosine (R12161, EC 2.5.1.147). Catalysed by FO synthase: JWS13_11460, cofH (JWS13_28415).
2. 5-Amino-5-(4-hydroxybenzyl)-6-(D-ribitylimino)-5,6-dihydrouracil <=> 7,8-Didemethyl-8-hydroxy-5-deazariboflavin. 5-Amino-5-(4-hydroxybenzyl)-6-(D-ribitylimino)-5,6-dihydrouracil + S-Adenosyl-L-methionine <=> 7,8-Didemethyl-8-hydroxy-5-deazariboflavin + Ammonia + L-Methionine + 5'-Deoxyadenosine (R12162, EC 4.3.1.32). Catalysed by FO synthase: JWS13_11460, cofH.
3. New starting compound: (2S)-2-Phospholactate <=> (2S)-Lactyl-2-diphospho-5'-guanosine. (2S)-2-Phospholactate + GTP <=> (2S)-Lactyl-2-diphospho-5'-guanosine + Diphosphate (R09397, EC 2.7.7.68). Catalysed by 2-phospho-L-lactate/phosphoenolpyruvate guanylyltransferase: cofC (JWS13_08660).
4. (2S)-Lactyl-2-diphospho-5'-guanosine + 7,8-Didemethyl-8-hydroxy-5-deazariboflavin <=> Coenzyme F420-0. 7,8-Didemethyl-8-hydroxy-5-deazariboflavin + (2S)-Lactyl-2-diphospho-5'-guanosine <=> Coenzyme F420-0 + GMP (R09398, EC 2.7.8.28). Catalysed by LPPG:FO 2-phospho-L-lactate transferase: JWS13_09595.
5. Coenzyme F420-0 <=> Coenzyme F420-1. Coenzyme F420-0 + GTP + L-Glutamate <=> Coenzyme F420-1 + GDP + Orthophosphate (R09399, EC 6.3.2.31). Catalysed by dehydro coenzyme F420 reductase / coenzyme F420-0:L-glutamate ligase / coenzyme F420-1:gamma-L-glutamate ligase: JWS13_09600.
6. Coenzyme F420-1 <=> Coenzyme F420. Coenzyme F420-1 + GTP + L-Glutamate <=> Coenzyme F420 + GDP + Orthophosphate (R09400, EC 6.3.2.34). Catalysed by dehydro coenzyme F420 reductase / coenzyme F420-0:L-glutamate ligase / coenzyme F420-1:gamma-L-glutamate ligase: JWS13_09600.

Reaction sequence 18 (genes listed for only part of it):
1. trans-Cinnamate <=> cis-3-(3-Carboxyethenyl)-3,5-cyclohexadiene-1,2-diol. trans-Cinnamate + Oxygen + NADH + H+ <=> cis-3-(3-Carboxyethenyl)-3,5-cyclohexadiene-1,2-diol + NAD+ (R06783, EC 1.14.12.19). Catalysed by 3-phenylpropionate/trans-cinnamate dioxygenase ferredoxin reductase component: JWS13_00600, JWS13_12365, JWS13_12795, JWS13_20300, JWS13_21280, JWS13_30150, JWS13_30295, JWS13_30595, JWS13_32290, JWS13_36555, JWS13_39340; 3-phenylpropionate/trans-cinnamate dioxygenase ferredoxin component: JWS13_21270.
2. cis-3-(3-Carboxyethenyl)-3,5-cyclohexadiene-1,2-diol <=> trans-2,3-Dihydroxycinnamate. Reaction R06785. No gene is listed for this step.
3. From the substrate of step 1: trans-Cinnamate => trans-3-Hydroxycinnamate. Reaction R06781. No gene is listed for this step.
4. trans-3-Hydroxycinnamate <=> trans-2,3-Dihydroxycinnamate. trans-3-Hydroxycinnamate + Oxygen + NADH + H+ <=> trans-2,3-Dihydroxycinnamate + H2O + NAD+ (R06787, EC 1.14.13.127). Catalysed by 3-(3-hydroxy-phenyl)propionate hydroxylase: JWS13_25900, JWS13_29015, JWS13_36355, JWS13_43400.
5. trans-2,3-Dihydroxycinnamate <=> 2-Hydroxy-6-ketononatrienedioate. Reaction R06788. No gene is listed for this step.
6. 2-Hydroxy-6-ketononatrienedioate <=> 2-Hydroxy-2,4-pentadienoate. Reaction R06789. No gene is listed for this step.
7. 2-Hydroxy-2,4-pentadienoate <=> 4-Hydroxy-2-oxopentanoate. Reaction R02601 (JWS13_02195, JWS13_12195, JWS13_12555, JWS13_18950, JWS13_20470, JWS13_25435), as in step 5 of reaction sequence 1.
8. 4-Hydroxy-2-oxopentanoate <=> Acetaldehyde. Reaction R00750 (dmpG), as in step 6 of reaction sequence 1.
9. Acetaldehyde <=> Acetyl-CoA. Reaction R00228 (JWS13_19640, JWS13_02200, JWS13_12190, JWS13_12605, JWS13_19025, JWS13_20465, JWS13_25440), as in step 7 of reaction sequence 1.

Reaction sequence 19 (genes listed for only part of it):
1. Cyclohexane-1-carboxylate <=> Cyclohexane-1-carbonyl-CoA. Cyclohexane-1-carboxylate + CoA + ATP <=> Cyclohexane-1-carbonyl-CoA + AMP + Diphosphate (R05620, EC 6.2.1.-). Catalysed by cyclohexanecarboxylate-CoA ligase: JWS13_32645.
2. Cyclohexane-1-carbonyl-CoA <=> Cyclohex-1-ene-1-carbonyl-CoA. Cyclohexane-1-carbonyl-CoA + Acceptor <=> Cyclohex-1-ene-1-carbonyl-CoA + Reduced acceptor (R05619, EC 1.3.-.-). Catalysed by cyclohexanecarboxyl-CoA dehydrogenase: JWS13_30835.
3. Cyclohex-1-ene-1-carbonyl-CoA <=> 2-Hydroxycyclohexane-1-carbonyl-CoA. Reaction R05600. No gene is listed for this step.
4. 2-Hydroxycyclohexane-1-carbonyl-CoA <=> 2-Oxocyclohexane-1-carbonyl-CoA. 2-Hydroxycyclohexane-1-carbonyl-CoA + NAD+ <=> 2-Oxocyclohexane-1-carbonyl-CoA + NADH + H+ (R05582, EC 1.1.1.-). Catalysed by 2-hydroxycyclohexanecarboxyl-CoA dehydrogenase: JWS13_30550, JWS13_30685, JWS13_31855.
5. 2-Oxocyclohexane-1-carbonyl-CoA <=> Pimeloyl-CoA. 2-Oxocyclohexane-1-carbonyl-CoA + H2O <=> Pimeloyl-CoA (R05592, EC 3.1.2.-). Catalysed by 2-ketocyclohexanecarboxyl-CoA hydrolase: JWS13_30740.

Further reactions:
Acetyl-CoA <=> Malonyl-CoA. ATP + Acetyl-CoA + HCO3- <=> ADP + Orthophosphate + Malonyl-CoA (R00742, EC 6.4.1.2). Catalysed by acetyl-CoA carboxylase, biotin carboxylase subunit: JWS13_24190, JWS13_27665, JWS13_31730; acetyl-CoA carboxylase biotin carboxyl carrier protein: JWS13_09440, JWS13_27660, JWS13_31735; acetyl-CoA/propionyl-CoA/long-chain acyl-CoA carboxylase, biotin carboxylase, biotin carboxyl carrier protein: JWS13_09735, JWS13_15020, JWS13_24705; acetyl-CoA/propionyl-CoA carboxylase carboxyl transferase subunit: JWS13_40195.
3-Hydroxypropionyl-CoA <=> Propenoyl-CoA. 3-Hydroxypropionyl-CoA <=> Propenoyl-CoA + H2O (R03045, EC 4.2.1.17). Catalysed by enoyl-CoA hydratase: JWS13_08915, JWS13_19900, JWS13_22585, JWS13_38290; 3-hydroxyacyl-CoA dehydrogenase / enoyl-CoA hydratase / 3-hydroxybutyryl-CoA epimerase: JWS13_22035.
Propenoyl-CoA <=> Propanoyl-CoA. Propanoyl-CoA + NADP+ <=> Propenoyl-CoA + NADPH + H+ (R00919, EC 1.3.1.-). Catalysed by acrylyl-CoA reductase (NADPH): JWS13_31625.
Propanoyl-CoA <=> (S)-Methylmalonyl-CoA. ATP + Propanoyl-CoA + HCO3- <=> ADP + Orthophosphate + (S)-Methylmalonyl-CoA (R01859, EC 6.4.1.3). Catalysed by acetyl-CoA/propionyl-CoA/long-chain acyl-CoA carboxylase, biotin carboxylase, biotin carboxyl carrier protein: JWS13_09735, JWS13_15020, JWS13_24705; acetyl-CoA/propionyl-CoA carboxylase carboxyl transferase subunit: JWS13_40195; propionyl-CoA/long-chain acyl-CoA carboxylase carboxyl transferase subunit: JWS13_09685, JWS13_24695; acyl-CoA carboxylase epsilon subunit: JWS13_09690.
(S)-Methylmalonyl-CoA <=> (R)-Methylmalonyl-CoA. (R)-Methylmalonyl-CoA <=> (S)-Methylmalonyl-CoA (R02765, EC 5.1.99.1). Catalysed by methylmalonyl-CoA/ethylmalonyl-CoA epimerase: mce (JWS13_38675).
(R)-Methylmalonyl-CoA <=> Succinyl-CoA (R00833, EC 5.4.99.2). Catalysed by methylmalonyl-CoA mutase: scpA (JWS13_06365), JWS13_06370; methylmalonyl-CoA mutase, C-terminal domain: JWS13_27440.
2-Methylfumaryl-CoA <=> 3-Methylfumaryl-CoA (R09283, EC 5.4.1.3). Catalysed by 2-methylfumaryl-CoA isomerase: JWS13_29700.
(2S)-Ethylmalonyl-CoA <=> (2R)-Ethylmalonyl-CoA (R09979, EC 5.1.99.1). Catalysed by methylmalonyl-CoA/ethylmalonyl-CoA epimerase: mce.
Oxaloacetate + Acetyl-CoA <=> Citrate. Citrate + CoA <=> Acetyl-CoA + H2O + Oxaloacetate (R00351, EC 2.3.3.1, 2.3.3.5). Catalysed by citrate synthase: JWS13_17035, JWS13_17055, JWS13_26935.
Isocitrate <=> Oxalosuccinate. Isocitrate + NADP+ <=> Oxalosuccinate + NADPH + H+ (R01899, EC 1.1.1.42). Catalysed by isocitrate dehydrogenase: JWS13_09970, JWS13_18660.
Oxalosuccinate <=> 2-Oxoglutarate. Oxalosuccinate <=> 2-Oxoglutarate + CO2 (R00268, EC 1.1.1.42). Catalysed by isocitrate dehydrogenase: JWS13_09970, JWS13_18660.
2-Oxoglutarate <=> L-Glutamate. L-Glutamate + NADP+ + H2O <=> 2-Oxoglutarate + Ammonia + NADPH + H+ (R00248, EC 1.4.1.13, 1.4.1.3, 1.4.1.4). Catalysed by glutamate dehydrogenase (NAD(P)+): JWS13_15530, JWS13_42510; glutamate dehydrogenase (NADP+): gdhA (JWS13_38945); glutamate synthase (NADPH) large chain: gltB (JWS13_24830), JWS13_36900, gltB (JWS13_41175); glutamate synthase (NADPH) small chain: JWS13_24825, JWS13_41180.
L-2-Aminoadipate 6-semialdehyde <=> L-2-Aminoadipate (R13037). Catalysed by L-aminoadipate-semialdehyde dehydrogenase: JWS13_09775.
Glycine <=> L-Serine. 5,10-Methylenetetrahydrofolate + Glycine + H2O <=> Tetrahydrofolate + L-Serine (R00945, EC 2.1.2.1). Catalysed by glycine hydroxymethyltransferase: JWS13_11880, JWS13_29260, JWS13_36520.
Hydroxypyruvate <=> D-Glycerate. D-Glycerate + NAD+ <=> Hydroxypyruvate + NADH + H+ (R01388, EC 1.1.1.26). Catalysed by glyoxylate reductase: JWS13_17385.
D-Glycerate <=> 2-Phospho-D-glycerate. D-Glycerate + ATP <=> 2-Phospho-D-glycerate + ADP (R08572, EC 2.7.1.165). Catalysed by glycerate 2-kinase: JWS13_04865, JWS13_14830, JWS13_29060, JWS13_32080, JWS13_40505.
2-Phospho-D-glycerate <=> Phosphoenolpyruvate. 2-Phospho-D-glycerate <=> Phosphoenolpyruvate + H2O (R00658, EC 4.2.1.11). Catalysed by enolase 1/2/3: eno (JWS13_01005), eno (JWS13_12840).
p-Xylene <=> 4-Methylbenzyl alcohol. p-Xylene + Oxygen + 2 Reduced ferredoxin + 2 H+ <=> 4-Methylbenzyl alcohol + 2 Oxidized ferredoxin + H2O (R05288, EC 1.14.15.26). Catalysed by toluene methyl-monooxygenase: JWS13_01880, JWS13_02030.
4-Methylbenzyl alcohol <=> p-Tolualdehyde. 4-Methylbenzyl alcohol + NAD+ <=> p-Tolualdehyde + NADH + H+ (R05282, EC 1.1.1.90). Catalysed by aryl-alcohol dehydrogenase: JWS13_17685, JWS13_19420, JWS13_30590, JWS13_30935.
o-Xylene <=> 2-Methylbenzyl alcohol. o-Xylene + Oxygen + 2 Reduced ferredoxin + 2 H+ <=> 2-Methylbenzyl alcohol + 2 Oxidized ferredoxin + H2O (R05442, EC 1.14.15.26). Catalysed by toluene methyl-monooxygenase: JWS13_01880, JWS13_02030.
2-Methylbenzyl alcohol <=> 2-Methylbenzaldehyde. 2-Methylbenzyl alcohol + NAD+ <=> 2-Methylbenzaldehyde + NADH + H+ (R05348, EC 1.1.1.90). Catalysed by aryl-alcohol dehydrogenase: JWS13_17685, JWS13_19420, JWS13_30590, JWS13_30935.
m-Xylene <=> 3-Methylbenzyl alcohol. m-Xylene + Oxygen + 2 Reduced ferredoxin + 2 H+ <=> 3-Methylbenzyl alcohol + 2 Oxidized ferredoxin + H2O (R05443, EC 1.14.15.26). Catalysed by toluene methyl-monooxygenase: JWS13_01880, JWS13_02030.
3-Methylbenzyl alcohol <=> 3-Methylbenzaldehyde. 3-Methylbenzyl alcohol + NAD+ <=> 3-Methylbenzaldehyde + NADH + H+ (R05347, EC 1.1.1.90). Catalysed by aryl-alcohol dehydrogenase: JWS13_17685, JWS13_19420, JWS13_30590, JWS13_30935.
5,10-Methylenetetrahydromethanopterin <=> 5-Methyl-5,6,7,8-tetrahydromethanopterin. 5,10-Methylenetetrahydromethanopterin + Reduced coenzyme F420 <=> 5-Methyl-5,6,7,8-tetrahydromethanopterin + Coenzyme F420 (R04464, EC 1.5.98.2). Catalysed by 5,10-methylenetetrahydromethanopterin reductase: JWS13_43360.
Acetate <=> Acetyl-CoA. ATP + Acetate + CoA <=> AMP + Diphosphate + Acetyl-CoA (R00235, EC 6.2.1.1). Catalysed by acetyl-CoA synthetase: JWS13_08290, acs (JWS13_21490), JWS13_26180, JWS13_28775, JWS13_30645, JWS13_36610, JWS13_37895.
10-Formyltetrahydrofolate <=> 5,10-Methenyltetrahydrofolate. 5,10-Methenyltetrahydrofolate + H2O <=> 10-Formyltetrahydrofolate + H+ (R01655, EC 3.5.4.9). Catalysed by methylenetetrahydrofolate dehydrogenase (NADP+) / methenyltetrahydrofolate cyclohydrolase: JWS13_05640, JWS13_09990, JWS13_12690, JWS13_36535.
5,10-Methenyltetrahydrofolate <=> 5,10-Methylenetetrahydrofolate. 5,10-Methylenetetrahydrofolate + NADP+ <=> 5,10-Methenyltetrahydrofolate + NADPH (R01220, EC 1.5.1.5). Catalysed by methylenetetrahydrofolate dehydrogenase (NADP+) / methenyltetrahydrofolate cyclohydrolase: JWS13_05640, JWS13_09990, JWS13_12690, JWS13_36535.
5,10-Methylenetetrahydrofolate <=> 5-Methyltetrahydrofolate. 5-Methyltetrahydrofolate + NAD+ <=> 5,10-Methylenetetrahydrofolate + NADH + H+ (R07168, EC 1.5.1.54). Catalysed by methylenetetrahydrofolate reductase (NADH): JWS13_40685.
5-Aminopentanal <=> 5-Aminopentanoate. 5-Aminopentanal + NAD+ + H2O <=> 5-Aminopentanoate + NADH + H+ (R12215, EC 1.2.1.19). Catalysed by aminobutyraldehyde dehydrogenase: JWS13_24235, JWS13_30500.
Maleic acid <=> Fumarate (R01087, EC 5.2.1.1). Catalysed by maleate isomerase: JWS13_20040, JWS13_25370.
(2R)-O-Phospho-3-sulfolactate <=> (2R)-3-Sulfolactate. (2R)-O-Phospho-3-sulfolactate + H2O <=> (2R)-3-Sulfolactate + Orthophosphate (R05789, EC 3.1.3.71). Catalysed by 2-phosphosulfolactate phosphatase: JWS13_05100.
(2R)-3-Sulfolactate <=> 3-Sulfopyruvate. (2R)-3-Sulfolactate + NAD+ <=> 3-Sulfopyruvate + NADH + H+ (R07136, EC 1.1.1.37). Catalysed by malate dehydrogenase: JWS13_09940, JWS13_19655.
D-Galactonate <=> 2-Dehydro-3-deoxy-D-galactonate. D-Galactonate <=> 2-Dehydro-3-deoxy-D-galactonate + H2O (R03033, EC 4.2.1.6). Catalysed by galactonate dehydratase: dgoD (JWS13_38700).
p-Cumate <=> cis-2,3-Dihydroxy-2,3-dihydro-p-cumate. p-Cumate + Oxygen + NADH + H+ <=> cis-2,3-Dihydroxy-2,3-dihydro-p-cumate + NAD+ (R05247, EC 1.14.12.25). Catalysed by p-cumate 2,3-dioxygenase subunit alpha: JWS13_02050; p-cumate 2,3-dioxygenase subunit beta: JWS13_02055.
cis-2,3-Dihydroxy-2,3-dihydro-p-cumate <=> 2,3-Dihydroxy-p-cumate. cis-2,3-Dihydroxy-2,3-dihydro-p-cumate + NAD+ <=> 2,3-Dihydroxy-p-cumate + NADH + H+ (R05240, EC 1.3.1.58). Catalysed by 2,3-dihydroxy-2,3-dihydro-p-cumate dehydrogenase: JWS13_02060.
D-Altronate <=> 2-Dehydro-3-deoxy-D-gluconate. D-Altronate <=> 2-Dehydro-3-deoxy-D-gluconate + H2O (R01540, EC 4.2.1.7). Catalysed by altronate dehydratase large subunit: JWS13_27715, JWS13_27720.
2-Dehydro-3-deoxy-D-gluconate <=> 2-Dehydro-3-deoxy-6-phospho-D-gluconate. ATP + 2-Dehydro-3-deoxy-D-gluconate <=> ADP + 2-Dehydro-3-deoxy-6-phospho-D-gluconate (R01541, EC 2.7.1.45). Catalysed by 2-dehydro-3-deoxygluconokinase: JWS13_31615, JWS13_32955.
3-Oxopropanoate <=> Acetyl-CoA. 3-Oxopropanoate + CoA + NAD+ <=> Acetyl-CoA + CO2 + NADH + H+ (R00705, EC 1.2.1.18, 1.2.1.27). Catalysed by malonate-semialdehyde dehydrogenase (acetylating) / methylmalonate-semialdehyde dehydrogenase: JWS13_15405, JWS13_20395, JWS13_20795, JWS13_30420, JWS13_38270, JWS13_39450.
3-Oxopropanoate <=> Acetyl-CoA. 3-Oxopropanoate + CoA + NADP+ <=> Acetyl-CoA + CO2 + NADPH + H+ (R00706, EC 1.2.1.18). Catalysed by malonate-semialdehyde dehydrogenase (acetylating) / methylmalonate-semialdehyde dehydrogenase: JWS13_15405, JWS13_20395, JWS13_20795, JWS13_30420, JWS13_38270, JWS13_39450.
Benzoyl-CoA <=> Cyclohexa-1,5-diene-1-carbonyl-CoA. Benzoyl-CoA + Reduced ferredoxin + 2 ATP + 2 H2O <=> Cyclohexa-1,5-diene-1-carbonyl-CoA + Oxidized ferredoxin + 2 Orthophosphate + 2 ADP (R02451, EC 1.3.7.8). Catalysed by benzoyl-CoA reductase subunit B: JWS13_30560.
3-(Methylthio)propanoyl-CoA <=> 3-(Methylthio)acryloyl-CoA. 3-(Methylthio)propanoyl-CoA + Acceptor <=> 3-(Methylthio)acryloyl-CoA + Reduced acceptor (R11130, EC 1.3.99.41). Catalysed by 3-(methylsulfanyl)propanoyl-CoA dehydrogenase: JWS13_04990.
Toluene <=> Benzyl alcohol. Benzyl alcohol + 2 Oxidized ferredoxin + H2O <=> Toluene + Oxygen + 2 Reduced ferredoxin + 2 H+ (R02550, EC 1.14.15.26). Catalysed by toluene methyl-monooxygenase: JWS13_01880, JWS13_02030.
Benzyl alcohol <=> Benzaldehyde. Benzyl alcohol + NAD+ <=> Benzaldehyde + NADH + H+ (R01763, EC 1.1.1.90). Catalysed by aryl-alcohol dehydrogenase: JWS13_17685, JWS13_19420, JWS13_30590, JWS13_30935.
Phthalate <=> cis-4,5-Dihydroxycyclohexa-1(6),2-diene-1,2-dicarboxylate. Phthalate + Oxygen + NADH + H+ <=> cis-4,5-Dihydroxycyclohexa-1(6),2-diene-1,2-dicarboxylate + NAD+ (R03630, EC 1.14.12.7). Catalysed by phthalate 4,5-dioxygenase: JWS13_36735.
Nitrite <=> Ammonia. Ammonia + 3 NADP+ + 2 H2O <=> Nitrite + 3 NADPH + 3 H+ (R00789, EC 1.7.1.4). Catalysed by nitrite reductase [NAD(P)H] small subunit: JWS13_41900; nitrite reductase [NAD(P)H] large subunit: JWS13_41905.
Acetaldehyde <=> Acetate. Acetaldehyde + NAD+ + H2O <=> Acetate + NADH + H+ (R00710, EC 1.2.1.3). Catalysed by aldehyde dehydrogenase (NAD+): JWS13_05020, JWS13_14980, JWS13_15070, JWS13_16185, JWS13_18680, JWS13_19450, JWS13_19870, JWS13_28055, JWS13_28260, JWS13_28350, JWS13_28355, JWS13_28445, JWS13_28680, JWS13_28710, JWS13_28835, JWS13_30585, JWS13_31365, JWS13_32505, JWS13_32675, JWS13_35050, JWS13_37040, JWS13_42505.
Acetate <=> Acetyl-CoA. ATP + Acetate + CoA <=> ADP + Acetyl-CoA + Orthophosphate (R00229, EC 6.2.1.13). Catalysed by acetate---CoA ligase (ADP-forming): JWS13_26145, JWS13_43210.
Acetaldehyde <=> Acetate. Acetaldehyde + NADP+ + H2O <=> Acetate + NADPH + H+ (R00711, EC 1.2.1.5, 1.2.1.-). Catalysed by aldehyde dehydrogenase (NAD(P)+): JWS13_37225; aldehyde dehydrogenase: JWS13_10805.
Glycolate <=> Glyoxylate. Glycolate + Oxygen <=> Glyoxylate + Hydrogen peroxide (R00475, EC 1.1.3.15). Catalysed by glycolate dehydrogenase FAD-linked subunit: JWS13_04870, JWS13_04915, JWS13_25510, JWS13_26870, JWS13_38025; glycolate dehydrogenase iron-sulfur subunit: JWS13_04905.
Glycolate <=> Glyoxylate. Glycolate + Acceptor <=> Glyoxylate + Reduced acceptor (R00476, EC 1.1.99.14). Catalysed by glycolate dehydrogenase FAD-linked subunit: JWS13_04870, JWS13_04915, JWS13_25510, JWS13_26870, JWS13_38025; glycolate dehydrogenase iron-sulfur subunit: JWS13_04905.
Glycolate <=> Glyoxylate. Glycolate + NAD+ <=> Glyoxylate + NADH + H+ (R00717, EC 1.1.1.26). Catalysed by glyoxylate reductase: JWS13_17385.
Succinate <=> Succinyl-CoA. Succinyl-CoA + Acetate <=> Acetyl-CoA + Succinate (R10343, EC 2.8.3.18). Catalysed by succinyl-CoA:acetate CoA-transferase: JWS13_29975.
Fumarate + Acetoacetate <=> 4-Fumarylacetoacetate. Acetoacetate + Fumarate <=> 4-Fumarylacetoacetate + H2O (R01364, EC 3.7.1.2). Catalysed by fumarylacetoacetase: fahA (JWS13_33830).
(S)-Malate <=> Glyoxylate. (S)-Malate + CoA <=> Acetyl-CoA + H2O + Glyoxylate (R00472, EC 2.3.3.9). Catalysed by malate synthase: JWS13_32120, JWS13_41730.
Pyruvate <=> Phosphoenolpyruvate. ATP + Pyruvate <=> ADP + Phosphoenolpyruvate (R00200, EC 2.7.1.40). Catalysed by pyruvate kinase: pyk (JWS13_04895), pyk (JWS13_29065), pyk (JWS13_32115), pyk (JWS13_41185).
Phosphoenolpyruvate <=> Enolpyruvoyl-2-diphospho-5'-guanosine. Phosphoenolpyruvate + GTP <=> Enolpyruvoyl-2-diphospho-5'-guanosine + Diphosphate (R12646, EC 2.7.7.105). Catalysed by 2-phospho-L-lactate/phosphoenolpyruvate guanylyltransferase: cofC.
Enolpyruvoyl-2-diphospho-5'-guanosine + 7,8-Didemethyl-8-hydroxy-5-deazariboflavin <=> Dehydro coenzyme F420-0. Enolpyruvoyl-2-diphospho-5'-guanosine + 7,8-Didemethyl-8-hydroxy-5-deazariboflavin <=> GMP + Dehydro coenzyme F420-0 (R12648, EC 2.7.8.28). Catalysed by LPPG:FO 2-phospho-L-lactate transferase: JWS13_09595.
Dehydro coenzyme F420-0 <=> Coenzyme F420-0. Coenzyme F420-0 + FMN <=> Dehydro coenzyme F420-0 + Reduced FMN (R12720, EC 1.3.8.17). Catalysed by dehydro coenzyme F420 reductase / coenzyme F420-0:L-glutamate ligase / coenzyme F420-1:gamma-L-glutamate ligase: JWS13_09600.
Pyruvate <=> Acetyl-CoA. Pyruvate + CoA + NAD+ <=> Acetyl-CoA + CO2 + NADH + H+ (R00209, EC 1.2.1.104). Catalysed by pyruvate dehydrogenase E1 component: JWS13_01330, JWS13_28010, aceE (JWS13_32110), aceE (JWS13_40220), JWS13_43185; dihydrolipoyl dehydrogenase: lpdA (JWS13_15655), lpdA (JWS13_18870), lpdA (JWS13_27000), lpdA (JWS13_27940), lpdA (JWS13_29285), lpdA (JWS13_34675); pyruvate dehydrogenase E2 component (dihydrolipoyllysine-residue acetyltransferase): JWS13_15650, sucB (JWS13_40455).
Pyruvate + Succinate semialdehyde <=> 2,4-Dihydroxyhept-2-enedioate. Succinate semialdehyde + Pyruvate <=> 2,4-Dihydroxyhept-2-enedioate (R01647, EC 4.1.2.52). Catalysed by 4-hydroxy-2-oxoheptanedioate aldolase: JWS13_23745.
Succinate semialdehyde <=> Succinate. Succinate semialdehyde + NAD+ + H2O <=> Succinate + NADH + H+ (R00713, EC 1.2.1.16). Catalysed by succinate-semialdehyde dehydrogenase / glutarate-semialdehyde dehydrogenase: JWS13_04855, JWS13_06000, JWS13_06030, JWS13_07915, JWS13_13625, JWS13_13740, JWS13_20420, JWS13_23360, JWS13_30165, JWS13_31430, JWS13_35640, JWS13_36740, JWS13_42120, JWS13_42185.
Succinate semialdehyde <=> Succinate. Succinate semialdehyde + NADP+ + H2O <=> Succinate + NADPH + H+ (R00714, EC 1.2.1.16, 1.2.1.79). Catalysed by succinate-semialdehyde dehydrogenase / glutarate-semialdehyde dehydrogenase: JWS13_04855, JWS13_06000, JWS13_06030, JWS13_07915, JWS13_13625, JWS13_13740, JWS13_20420, JWS13_23360, JWS13_30165, JWS13_31430, JWS13_35640, JWS13_36740, JWS13_42120, JWS13_42185.
(S)-3-Hydroxybutanoyl-CoA <=> Acetoacetyl-CoA. (S)-3-Hydroxybutanoyl-CoA + NADP+ <=> Acetoacetyl-CoA + NADPH + H+ (R01976, EC 1.1.1.157). Catalysed by 3-hydroxybutyryl-CoA dehydrogenase: JWS13_00990, JWS13_16535, JWS13_29805, JWS13_32625, JWS13_32630, JWS13_32660, JWS13_34355, JWS13_34770.
4-Methylcatechol <=> 3-Methyl-cis,cis-hexadienedioate. 4-Methylcatechol + Oxygen <=> 3-Methyl-cis,cis-hexadienedioate (R05299, EC 1.13.11.1). Catalysed by catechol 1,2-dioxygenase: catA.
3-Methyl-cis,cis-hexadienedioate <=> 3-Methylmuconolactone (R09229, EC 5.5.1.1). Catalysed by muconate cycloisomerase: JWS13_33490.
Oxaloacetate <=> Phosphoenolpyruvate. GTP + Oxaloacetate <=> GDP + Phosphoenolpyruvate + CO2 (R00431, EC 4.1.1.32). Catalysed by phosphoenolpyruvate carboxykinase (GTP): JWS13_16195.
Oxaloacetate <=> Phosphoenolpyruvate. ITP + Oxaloacetate <=> IDP + Phosphoenolpyruvate + CO2 (R00726, EC 4.1.1.32). Catalysed by phosphoenolpyruvate carboxykinase (GTP): JWS13_16195.
Adipate semialdehyde <=> Adipate. Adipate semialdehyde + NADP+ + H2O <=> Adipate + NADPH + H+ (R05099, EC 1.2.1.4). Catalysed by NADP-dependent aldehyde dehydrogenase: JWS13_19910.
Adipyl-CoA <=> 5-Carboxy-2-pentenoyl-CoA. Adipyl-CoA + FAD <=> 5-Carboxy-2-pentenoyl-CoA + FADH2 (R06943, EC 1.3.99.-). Catalysed by acyl-CoA dehydrogenase: JWS13_28945, JWS13_29445, JWS13_31465, JWS13_42155.
L-Glutamate <=> L-Glutamine. 2 L-Glutamate + NADP+ <=> L-Glutamine + 2-Oxoglutarate + NADPH + H+ (R00114, EC 1.4.1.13). Catalysed by glutamate synthase (NADPH) large chain: gltB, JWS13_36900; glutamate synthase (NADPH) small chain: JWS13_24825, JWS13_41180.
L-Glutamate <=> 2-Oxoglutarate. L-Glutamate + NAD+ + H2O <=> 2-Oxoglutarate + Ammonia + NADH + H+ (R00243, EC 1.4.1.2, 1.4.1.3). Catalysed by glutamate dehydrogenase (NAD(P)+): JWS13_15530, JWS13_42510; glutamate dehydrogenase: JWS13_01115, JWS13_18890, JWS13_39290.
2-Oxoglutarate <=> Succinyl-CoA. 2-Oxoglutarate + CoA + NAD+ <=> Succinyl-CoA + CO2 + NADH + H+ (R08549, EC 1.2.1.105). Catalysed by dihydrolipoyl dehydrogenase: lpdA; 2-oxoglutarate dehydrogenase E2 component (dihydrolipoamide succinyltransferase): JWS13_01325, JWS13_43190; multifunctional 2-oxoglutarate metabolism enzyme: JWS13_11140.
L-Glutamate <=> 4-Aminobutanoate. L-Glutamate <=> 4-Aminobutanoate + CO2 (R00261, EC 4.1.1.15). Catalysed by glutamate decarboxylase: JWS13_11120.
4-Aminobutanoate <=> Succinate semialdehyde. 4-Aminobutanoate + 2-Oxoglutarate <=> Succinate semialdehyde + L-Glutamate (R01648, EC 2.6.1.19). Catalysed by 4-aminobutyrate aminotransferase: JWS13_20415; 4-aminobutyrate aminotransferase / (S)-3-amino-2-methylpropionate transaminase / 5-aminovalerate transaminase: gabT.
L-Glutamate <=> L-Glutamyl-tRNA(Glu). tRNA(Glu) + L-Glutamate + ATP <=> L-Glutamyl-tRNA(Glu) + Diphosphate + AMP (R05578, EC 6.1.1.17). Catalysed by glutamyl-tRNA synthetase: JWS13_08715, gluQRS (JWS13_22165).
L-Glutamyl-tRNA(Glu) <=> (S)-4-Amino-5-oxopentanoate. L-Glutamyl-tRNA(Glu) + NADPH + H+ <=> (S)-4-Amino-5-oxopentanoate + tRNA(Glu) + NADP+ (R04109, EC 1.2.1.70). Catalysed by glutamyl-tRNA reductase: JWS13_35355.
(S)-4-Amino-5-oxopentanoate <=> 5-Aminolevulinate. 5-Aminolevulinate <=> (S)-4-Amino-5-oxopentanoate (R02272, EC 5.4.3.8). Catalysed by glutamate-1-semialdehyde 2,1-aminomutase: hemL (JWS13_35425).
5-Aminolevulinate <=> Porphobilinogen. 2 5-Aminolevulinate <=> Porphobilinogen + 2 H2O (R00036, EC 4.2.1.24). Catalysed by porphobilinogen synthase: hemB (JWS13_35370).
Porphobilinogen <=> Hydroxymethylbilane. 4 Porphobilinogen + H2O <=> Hydroxymethylbilane + 4 Ammonia (R00084, EC 2.5.1.61). Catalysed by hydroxymethylbilane synthase: hemC (JWS13_35360).
Hydroxymethylbilane <=> Uroporphyrinogen III. Hydroxymethylbilane <=> Uroporphyrinogen III + H2O (R03165, EC 4.2.1.75). Catalysed by uroporphyrinogen-III synthase: JWS13_09315, JWS13_11485; uroporphyrinogen III methyltransferase / synthase: JWS13_35365.
Uroporphyrinogen III <=> Precorrin 2. 2 S-Adenosyl-L-methionine + Uroporphyrinogen III <=> 2 S-Adenosyl-L-homocysteine + Precorrin 2 (R03194, EC 2.1.1.107). Catalysed by uroporphyrin-III C-methyltransferase / precorrin-2 dehydrogenase / sirohydrochlorin ferrochelatase: cobA (JWS13_08210); uroporphyrinogen III methyltransferase / synthase: JWS13_35365.
Precorrin 2 <=> Sirohydrochlorin. Precorrin 2 + NAD+ <=> Sirohydrochlorin + NADH + H+ (R03947, EC 1.3.1.76). Catalysed by uroporphyrin-III C-methyltransferase / precorrin-2 dehydrogenase / sirohydrochlorin ferrochelatase: cobA.
Isocitrate <=> Glyoxylate. Isocitrate <=> Succinate + Glyoxylate (R00479, EC 4.1.3.1). Catalysed by isocitrate/methylisocitrate lyase: aceA.
3-Phospho-D-glycerate <=> 3-Phosphonooxypyruvate. 3-Phospho-D-glycerate + NAD+ <=> 3-Phosphonooxypyruvate + NADH + H+ (R01513, EC 1.1.1.95). Catalysed by D-3-phosphoglycerate dehydrogenase / 2-oxoglutarate reductase: JWS13_01010, JWS13_08735, JWS13_15255.
D-Fructose 6-phosphate <=> D-Erythrose 4-phosphate. D-Fructose 6-phosphate + Orthophosphate <=> Acetyl phosphate + D-Erythrose 4-phosphate + H2O (R00761, EC 4.1.2.22). Catalysed by xylulose-5-phosphate/fructose-6-phosphate phosphoketolase: JWS13_03605, JWS13_38485.
D-Fructose 6-phosphate <=> D-Fructose 1,6-bisphosphate. Diphosphate + D-Fructose 6-phosphate <=> Orthophosphate + D-Fructose 1,6-bisphosphate (R00764, EC 2.7.1.90). Catalysed by ATP-dependent phosphofructokinase / diphosphate-dependent phosphofructokinase: JWS13_08785.
D-Ribose 5-phosphate <=> 5-Phospho-alpha-D-ribose 1-diphosphate. ATP + D-Ribose 5-phosphate <=> AMP + 5-Phospho-alpha-D-ribose 1-diphosphate (R01049, EC 2.7.6.1). Catalysed by ribose-phosphate pyrophosphokinase: JWS13_13010, JWS13_28410.
L-Serine <=> O-Acetyl-L-serine. L-Serine + Acetyl-CoA <=> O-Acetyl-L-serine + CoA (R00586, EC 2.3.1.30). Catalysed by serine O-acetyltransferase: JWS13_14395.
L-Serine <=> 5,10-Methylenetetrahydromethanopterin. L-Serine + 5,6,7,8-Tetrahydromethanopterin <=> 5,10-Methylenetetrahydromethanopterin + Glycine + H2O (R09099, EC 2.1.2.1). Catalysed by glycine hydroxymethyltransferase: JWS13_11880, JWS13_29260, JWS13_36520.
2-Phospho-D-glycerate <=> 3-Phospho-D-glycerate (R01518, EC 5.4.2.11). Catalysed by 2,3-bisphosphoglycerate-dependent phosphoglycerate mutase: JWS13_35265.
alpha-D-Glucose 6-phosphate <=> beta-D-Fructose 6-phosphate (R02740, EC 5.3.1.9). Catalysed by glucose-6-phosphate isomerase: pgi.
Toluate <=> cis-1,2-Dihydroxy-4-methylcyclohexa-3,5-diene-1-carboxylate. Toluate + Oxygen + NADPH + H+ <=> cis-1,2-Dihydroxy-4-methylcyclohexa-3,5-diene-1-carboxylate + NADP+ (R05291, EC 1.14.12.-). Catalysed by benzoate/toluate 1,2-dioxygenase subunit alpha: benA; benzoate/toluate 1,2-dioxygenase subunit beta: benB; benzoate/toluate 1,2-dioxygenase reductase component: JWS13_33425.
cis-1,2-Dihydroxy-4-methylcyclohexa-3,5-diene-1-carboxylate <=> 4-Methylcatechol. cis-1,2-Dihydroxy-4-methylcyclohexa-3,5-diene-1-carboxylate + NADP+ <=> 4-Methylcatechol + CO2 + NADPH + H+ (R05293, EC 1.3.1.67). Catalysed by dihydroxycyclohexadiene carboxylate dehydrogenase: JWS13_33420.
Homogentisate <=> 4-Maleylacetoacetate. Homogentisate + Oxygen <=> 4-Maleylacetoacetate (R02519, EC 1.13.11.5). Catalysed by homogentisate 1,2-dioxygenase: JWS13_33820.
Benzene-1,2,4-triol <=> 2-Maleylacetate. Benzene-1,2,4-triol + Oxygen <=> 2-Maleylacetate (R03891, EC 1.13.11.37). Catalysed by hydroxyquinol 1,2-dioxygenase: JWS13_43385.
Benzene-1,2,4-triol <=> 3-Hydroxy-cis,cis-muconate. Benzene-1,2,4-triol + Oxygen <=> 3-Hydroxy-cis,cis-muconate (R04061, EC 1.13.11.37). Catalysed by hydroxyquinol 1,2-dioxygenase: JWS13_43385.
2,5-Dihydroxybenzoate <=> Maleylpyruvate. 2,5-Dihydroxybenzoate + Oxygen <=> Maleylpyruvate (R02656, EC 1.13.11.4). Catalysed by gentisate 1,2-dioxygenase: JWS13_36285.
Maleylpyruvate <=> 3-Fumarylpyruvate (R03868, EC 5.2.1.4). Catalysed by maleylpyruvate isomerase: JWS13_25625, JWS13_36295.
3-Fumarylpyruvate <=> Fumarate + Pyruvate. 3-Fumarylpyruvate + H2O <=> Fumarate + Pyruvate (R01085, EC 3.7.1.5). Catalysed by acylpyruvate hydrolase: JWS13_14925, JWS13_27760, JWS13_36290.

The pathway described above: Microbial metabolism in diverse environments - Rhodococcus pseudokoreensis
KEGG pathway rpsk01120
